# Valine Biosynthesis (PW415825)

Organism: Escherichia coli W
Category: Metabolic
Propagated by homology from PW000812

## Summary
The pathway of valine biosynthesis starts with pyruvic acid interacting with a hydrogen ion through a acetolactate synthase / acetohydroxybutanoate synthase or a acetohydroxybutanoate synthase / acetolactate synthase resulting in the release of carbon dioxide and (S)-2-acetolactate. The latter compound then interacts with a hydrogen ion through an NADPH driven acetohydroxy acid isomeroreductase resulting in the release of a NADP and an (R) 2,3-dihydroxy-3-methylvalerate. The latter compound is then dehydrated by a dihydroxy acid dehydratase resulting in the release of water and isovaleric acid. Isovaleric acid interacts with an L-glutamic acid through a Valine Transaminase resulting in a oxoglutaric acid and an L-valine. L-valine is then transported into the periplasmic space through a L-valine efflux transporter.